A KEGG organism pathway
Organism: Azospirillum sp. B510 (Prokaryotes > Bacteria > Alphaproteobacteria > Azospirillum)
Derived from the reference map by orthology, which does not show that the pathway is active here.
Only part of this genome's gene assignments is listed here.

[Genes]
- AZL_002350: aspartate racemase [K01779; EC 5.1.1.13]

This pathway is Nonribosomal peptide structures - Azospirillum sp. B510.
KEGG pathway azl01054
Class: Metabolism > Metabolism of terpenoids and polyketides
